Cardiolipin Biosynthesis CL(8:0/11:0/i-15:0/i-19:0) (SMP0667827)

Organism: Rattus norvegicus
Category: Metabolite Pathway / Metabolic
Propagated by homology from SMP0226884

Summary:
Cardiolipin (CL) is an important component of the inner mitochondrial membrane where it constitutes about 20% of the total lipid composition. It is essential for the optimal function of numerous enzymes that are involved in mitochondrial energy metabolism (Wikipedia). Cardiolipin biosynthesis occurs mainly in the mitochondria, but there also exists an alternative synthesis route for CDP-diacylglycerol that takes place in the endoplasmic reticulum. This second route may supplement this pathway. All membrane-localized enzymes are coloured dark green in the image. First, dihydroxyacetone phosphate (or glycerone phosphate) from glycolysis is used by the cytosolic enzyme glycerol-3-phosphate dehydrogenase [NAD(+)] to synthesize sn-glycerol 3-phosphate. Second, the mitochondrial outer membrane enzyme glycerol-3-phosphate acyltransferase esterifies an acyl-group to the sn-1 position of sn-glycerol 3-phosphate to form 1-acyl-sn-glycerol 3-phosphate (lysophosphatidic acid or LPA). Third, the enzyme 1-acyl-sn-glycerol-3-phosphate acyltransferase converts LPA into phosphatidic acid (PA or 1,2-diacyl-sn-glycerol 3-phosphate) by esterifying an acyl-group to the sn-2 position of the glycerol backbone. PA is then transferred to the inner mitochondrial membrane to continue cardiolipin synthesis. Fourth, magnesium-dependent phosphatidate cytidylyltransferase catalyzes the conversion of PA into CDP-diacylglycerol. Fifth, CDP-diacylglycerol--glycerol-3-phosphate 3-phosphatidyltransferase synthesizes phosphatidylglycerophosphate (PGP). Sixth, phosphatidylglycerophosphatase and protein-tyrosine phosphatase dephosphorylates PGP to form phosphatidylglycerol (PG). Last, cardiolipin synthase catalyzes the synthesis of cardiolipin by transferring a phosphatidyl group from a second CDP-diacylglycerol to PG. It requires a divalent metal cation cofactor.

References:
PMID 15057822, PMID 22673903, PMID 15489334, PMID 15632090